One subsystem of Model Exported from COBRA Toolbox (hongzhonglu/yeast_GEM_multi_omics_analysis), a genome-scale metabolic model of Saccharomyces cerevisiae S288C: 11 reactions and 9 genes.

- H2O + NAD + hypotaurine => H+ + NADH + taurine in the cytoplasm. hypotaurine:NAD+ oxidoreductase, no gene assigned.
- FMNH2 + oxygen + 2-hydroxyethane-1-sulfonate => FMN + glycolaldehyde + 2 H+ + H2O + sulphite in the cytoplasm. FMNH2-dependent alkanesulfonate monooxygenase, no gene assigned.
- 4 H+ + 3 NADPH + sulphite => 3 H2O + hydrogen sulfide + 3 NADP(+) in the cytoplasm. sulfite reductase (NADPH2), encoded by MET10 [YFR030W] and MET5 [YJR137C]. model.S(601,786) curated (PR #222)
- hydrogen sulfide + 2 oxygen => H+ + sulphate in the cytoplasm. Hydrogen sulfide oxidation, no gene assigned. added after the Biolog update (PR #149); general sulfur metabolism_S Source
- ADP + H+ + sulphate => 5'-adenylyl sulfate + phosphate in the cytoplasm. sulfate adenylyltransferase (ADP), encoded by APA1 [YCL050C].
- 5'-adenylyl sulfate + ATP => 3'-phospho-5'-adenylyl sulfate + ADP + H+ in the cytoplasm. adenylyl-sulfate kinase, encoded by MET14 [YKL001C].
- 3'-phospho-5'-adenylyl sulfate + TRX1 => adenosine 3',5'-bismonophosphate + H+ + sulphite + TRX1 disulphide in the cytoplasm. phosphoadenylyl-sulfate reductase (thioredoxin), encoded by (TRX2 [YGR209C] and MET16 [YPR167C]) or (TRX1 [YLR043C] and MET16 [YPR167C]). model.S(601,680) curated (PR #222)
- adenosine 3',5'-bismonophosphate + H2O => AMP + phosphate in the cytoplasm. 3',5'-bisphosphate nucleotidase, encoded by MET22 [YOL064C].
- TRX1 + 3-mercaptopyruvate <=> hydrogen sulfide + pyruvate + TRX1 disulphide in the cytoplasm. 3-mercaptopyruvate sulfurtransferase, encoded by TUM1 [YOR251C]. Sulfur volatiles curation (PR #296)
- H2O + trithionate <=> sulphate + thiosulfate in the cytoplasm. trithionate thiosulfohydrolase, no gene assigned. Sulfur volatiles curation (PR #296)
- 2-oxoglutarate + L-cysteine <=> L-glutamate + 3-mercaptopyruvate in the cytoplasm. L-cysteine:2-oxoglutarate aminotransferase, no gene assigned. Sulfur volatiles curation (PR #296)

Subsystem: Sulfur metabolism